One subsystem of BL7 (wtscott31/megasphaera-mjr8396c-gem), a genome-scale metabolic model of an organism or community that the file does not name: 4 reactions and 3 genes.

- Adenylosuccinate <-> AMP + Fumarate in the cytosol. N6-(1,2-dicarboxyethyl)AMP AMP-lyase (fumarate-forming) (EC 4.3.2.2), encoded by APHX01000100_1_5.
- SAICAR <-> H+ + Fumarate + AICAR in the cytosol. 1-(5'-Phosphoribosyl)-5-amino-4-(N-succinocarboxamide)-imidazole AMP-lyase (EC 4.3.2.2), encoded by APHX01000100_1_5.
- ATP + H2CO3 + AIR -> Phosphate + H+ + ADP + 5'-Phosphoribosyl-4-carboxy-5-aminoimidazole in the cytosol. NCAIR synthetase and NCAIR mutase, encoded by APHX01000009_1_19.
- ATP + L-Aspartate + 5'-Phosphoribosyl-4-carboxy-5-aminoimidazole -> Phosphate + H+ + ADP + SAICAR in the cytosol. 1-(5-Phosphoribosyl)-5-amino-4-carboxyimidazole:L-aspartate ligase (ADP-forming) (EC 6.3.2.6), encoded by APHX01000053_1_27.

Genes: APHX01000100_1_5, APHX01000053_1_27, APHX01000009_1_19

Subsystem: inosine-5'-phosphate biosynthesis I